A KEGG organism pathway
Organism: Streptococcus ruminantium (Prokaryotes > Bacteria > Bacilli > Streptococcus)
The steps and any description are KEGG's general ones. This genome's genes are matched to them by orthology.

Reaction sequence 1
1) beta-D-Glucose 6-phosphate <=> D-Glucono-1,5-lactone 6-phosphate. beta-D-Glucose 6-phosphate + NADP+ <=> D-Glucono-1,5-lactone 6-phosphate + NADPH + H+ (R02736, EC 1.1.1.363, 1.1.1.49). Catalysed by glucose-6-phosphate 1-dehydrogenase: SR187_3485. Alternatively: beta-D-Glucose 6-phosphate + NAD+ <=> D-Glucono-1,5-lactone 6-phosphate + NADH + H+ (R10907, EC 1.1.1.363). Catalysed by glucose-6-phosphate 1-dehydrogenase: SR187_3485.
2) D-Glucono-1,5-lactone 6-phosphate <=> 6-Phospho-D-gluconate. D-Glucono-1,5-lactone 6-phosphate + H2O <=> 6-Phospho-D-gluconate (R02035, EC 3.1.1.31). Catalysed by 6-phosphogluconolactonase: SR187_6585.
3) 6-Phospho-D-gluconate <=> D-Ribulose 5-phosphate. 6-Phospho-D-gluconate + NADP+ <=> D-Ribulose 5-phosphate + CO2 + NADPH + H+ (R01528, EC 1.1.1.44). Catalysed by 6-phosphogluconate dehydrogenase: SR187_7815. Alternatively: 6-Phospho-D-gluconate + NAD+ <=> D-Ribulose 5-phosphate + CO2 + NADH + H+ (R10221, EC 1.1.1.343). Catalysed by 6-phosphogluconate dehydrogenase: SR187_7815.
4) D-Ribulose 5-phosphate <=> D-Xylulose 5-phosphate (R01529, EC 5.1.3.1). Catalysed by ribulose-phosphate 3-epimerase: SR187_9215.
5) From the product of step 3: D-Ribulose 5-phosphate <=> D-Ribose 5-phosphate. D-Ribose 5-phosphate <=> D-Ribulose 5-phosphate (R01056, EC 5.3.1.6). Catalysed by ribose 5-phosphate isomerase A: rpiA (SR187_3675).
6) D-Ribose 5-phosphate + D-Xylulose 5-phosphate <=> Sedoheptulose 7-phosphate + D-Glyceraldehyde 3-phosphate. Sedoheptulose 7-phosphate + D-Glyceraldehyde 3-phosphate <=> D-Ribose 5-phosphate + D-Xylulose 5-phosphate (R01641, EC 2.2.1.1). Catalysed by transketolase: SR187_5100, SR187_5105, SR187_9475.
7) Sedoheptulose 7-phosphate + D-Glyceraldehyde 3-phosphate <=> D-Erythrose 4-phosphate + D-Fructose 6-phosphate (R08575, EC 2.2.1.2). Catalysed by transaldolase: SR187_5630.
8) D-Erythrose 4-phosphate + D-Xylulose 5-phosphate <=> D-Fructose 6-phosphate + D-Glyceraldehyde 3-phosphate. D-Fructose 6-phosphate + D-Glyceraldehyde 3-phosphate <=> D-Erythrose 4-phosphate + D-Xylulose 5-phosphate (R01067, EC 2.2.1.1). Catalysed by transketolase: SR187_5100, SR187_5105, SR187_9475.
9) D-Fructose 6-phosphate <=> alpha-D-Glucose 6-phosphate. alpha-D-Glucose 6-phosphate <=> D-Fructose 6-phosphate (R13199, EC 5.3.1.9). Catalysed by glucose-6-phosphate isomerase: SR187_9440.
10) alpha-D-Glucose 6-phosphate <=> beta-D-Glucose 6-phosphate (R02739, EC 5.3.1.9). Catalysed by glucose-6-phosphate isomerase: SR187_9440.

Reaction sequence 2
1) Ascorbate <=> L-Ascorbate 6-phosphate. Protein N(pi)-phospho-L-histidine + Ascorbate <=> Protein histidine + L-Ascorbate 6-phosphate (R07671, EC 2.7.1.194). Catalysed by ascorbate PTS system EIIA or EIIAB component: SR187_9505; ascorbate PTS system EIIB component: SR187_5115, SR187_9510; ascorbate PTS system EIIC component: SR187_5110, SR187_9515.
2) L-Ascorbate 6-phosphate <=> 3-Dehydro-L-gulonate 6-phosphate. L-Ascorbate 6-phosphate + H2O <=> 3-Dehydro-L-gulonate 6-phosphate (R07677, EC 3.1.1.-). Catalysed by L-ascorbate 6-phosphate lactonase: SR187_9480.
3) 3-Dehydro-L-gulonate 6-phosphate <=> L-Xylulose 5-phosphate. 3-Dehydro-L-gulonate 6-phosphate + H+ <=> L-Xylulose 5-phosphate + CO2 (R07125, EC 4.1.1.85). Catalysed by 3-dehydro-L-gulonate-6-phosphate decarboxylase: ulaD (SR187_9500).
4) L-Xylulose 5-phosphate <=> L-Ribulose 5-phosphate. L-Ribulose 5-phosphate <=> L-Xylulose 5-phosphate (R03244, EC 5.1.3.22). Catalysed by L-ribulose-5-phosphate 3-epimerase: SR187_9495.
5) L-Ribulose 5-phosphate <=> D-Xylulose 5-phosphate (R05850, EC 5.1.3.4). Catalysed by L-ribulose-5-phosphate 4-epimerase: SR187_9490.

Reaction sequence 3
1) Acetyl-CoA <=> Acetyl phosphate. Acetyl-CoA + Orthophosphate <=> CoA + Acetyl phosphate (R00230, EC 2.3.1.8). Catalysed by phosphate acetyltransferase: SR187_4280; putative phosphotransacetylase: SR187_4440.
2) Acetyl phosphate <=> Acetate. ATP + Acetate <=> ADP + Acetyl phosphate (R00315, EC 2.7.2.1). Catalysed by acetate kinase: SR187_0855.

Reaction sequence 4 (genes listed for only part of it)
1) CO2 + D-Ribulose 1,5-bisphosphate <=> 3-Phospho-D-glycerate. Reaction R00024. No gene is listed for this step.
2) 3-Phospho-D-glycerate <=> 3-Phospho-D-glyceroyl phosphate. ATP + 3-Phospho-D-glycerate <=> ADP + 3-Phospho-D-glyceroyl phosphate (R01512, EC 2.7.2.3). Catalysed by phosphoglycerate kinase: SR187_0975.
3) 3-Phospho-D-glyceroyl phosphate <=> D-Glyceraldehyde 3-phosphate. D-Glyceraldehyde 3-phosphate + Orthophosphate + NAD+ <=> 3-Phospho-D-glyceroyl phosphate + NADH + H+ (R01061, EC 1.2.1.12). Catalysed by glyceraldehyde 3-phosphate dehydrogenase (phosphorylating): SR187_0950.
4) D-Glyceraldehyde 3-phosphate <=> Glycerone phosphate (R01015, EC 5.3.1.1). Catalysed by triosephosphate isomerase (TIM): SR187_7345.
5) D-Glyceraldehyde 3-phosphate + Glycerone phosphate <=> D-Fructose 1,6-bisphosphate. D-Fructose 1,6-bisphosphate <=> Glycerone phosphate + D-Glyceraldehyde 3-phosphate (R01068, EC 4.1.2.13). Catalysed by fructose-bisphosphate aldolase, class II: SR187_1665.
6) D-Fructose 1,6-bisphosphate <=> D-Fructose 6-phosphate. Reaction R00762. No gene is listed for this step.
7) D-Fructose 6-phosphate + D-Glyceraldehyde 3-phosphate <=> D-Erythrose 4-phosphate + D-Xylulose 5-phosphate. Reaction R01067 (SR187_5100, SR187_5105, SR187_9475), as in step 8 of reaction sequence 1.
8) D-Erythrose 4-phosphate + Glycerone phosphate <=> Sedoheptulose 1,7-bisphosphate. Sedoheptulose 1,7-bisphosphate <=> Glycerone phosphate + D-Erythrose 4-phosphate (R01829, EC 4.1.2.13). Catalysed by fructose-bisphosphate aldolase, class II: SR187_1665.
9) From the product of step 7: D-Erythrose 4-phosphate + D-Fructose 6-phosphate <=> Sedoheptulose 7-phosphate + D-Glyceraldehyde 3-phosphate. Reaction R08575 (SR187_5630), as in step 7 of reaction sequence 1.
10) From the product of step 8: Sedoheptulose 1,7-bisphosphate <=> Sedoheptulose 7-phosphate. Reaction R01845. No gene is listed for this step.
11) Sedoheptulose 7-phosphate + D-Glyceraldehyde 3-phosphate <=> D-Ribose 5-phosphate + D-Xylulose 5-phosphate. Reaction R01641 (SR187_5100, SR187_5105, SR187_9475), as in step 6 of reaction sequence 1.
12) D-Ribose 5-phosphate <=> D-Ribulose 5-phosphate. Reaction R01056 (rpiA), as in step 5 of reaction sequence 1.
13) From the product of step 11: D-Xylulose 5-phosphate <=> D-Ribulose 5-phosphate. Reaction R01529 (SR187_9215), as in step 4 of reaction sequence 1.
14) D-Ribulose 5-phosphate <=> D-Ribulose 1,5-bisphosphate. Reaction R01523. No gene is listed for this step.

Reaction sequence 5 (genes listed for only part of it)
1) D-Gluconic acid <=> 2-Dehydro-3-deoxy-D-gluconate. Reaction R01538. No gene is listed for this step.
2) 2-Dehydro-3-deoxy-D-gluconate <=> 2-Dehydro-3-deoxy-6-phospho-D-gluconate. ATP + 2-Dehydro-3-deoxy-D-gluconate <=> ADP + 2-Dehydro-3-deoxy-6-phospho-D-gluconate (R01541, EC 2.7.1.45). Catalysed by 2-dehydro-3-deoxygluconokinase: SR187_3335, SR187_3585.
3) 2-Dehydro-3-deoxy-6-phospho-D-gluconate <=> D-Glyceraldehyde 3-phosphate + Pyruvate (R05605, EC 4.1.2.14). Catalysed by 2-dehydro-3-deoxyphosphogluconate aldolase / (4S)-4-hydroxy-2-oxoglutarate aldolase: SR187_3340, SR187_3600.
4) D-Glyceraldehyde 3-phosphate <=> 3-Phospho-D-glyceroyl phosphate. Reaction R01061 (SR187_0950), as in step 3 of reaction sequence 4.
5) 3-Phospho-D-glyceroyl phosphate <=> 3-Phospho-D-glycerate. Reaction R01512 (SR187_0975), as in step 2 of reaction sequence 4.

Further reactions
Acetyl-CoA <=> Malonyl-CoA. ATP + Acetyl-CoA + HCO3- <=> ADP + Orthophosphate + Malonyl-CoA (R00742, EC 6.4.1.2). Catalysed by acetyl-CoA carboxylase, biotin carboxylase subunit: SR187_8060; acetyl-CoA carboxylase carboxyl transferase subunit alpha: SR187_8050; acetyl-CoA carboxylase carboxyl transferase subunit beta: SR187_8055; acetyl-CoA carboxylase biotin carboxyl carrier protein: SR187_8070.
Acetoacetyl-CoA <=> Acetyl-CoA. 2 Acetyl-CoA <=> CoA + Acetoacetyl-CoA (R00238, EC 2.3.1.9). Catalysed by acetyl-CoA C-acetyltransferase: SR187_2505.
2-Hydroxymuconate <=> gamma-Oxalocrotonate (R03966, EC 5.3.2.6). Catalysed by 4-oxalocrotonate tautomerase: SR187_5180.
Acetaldehyde <=> Acetyl-CoA. Acetaldehyde + CoA + NAD+ <=> Acetyl-CoA + NADH + H+ (R00228, EC 1.2.1.10). Catalysed by acetaldehyde dehydrogenase (acetylating): SR187_4435; acetaldehyde dehydrogenase / alcohol dehydrogenase: SR187_1445.
2-Hydroxy-5-methyl-cis,cis-muconate <=> 2-Oxo-5-methyl-cis-muconate (R05389, EC 5.3.2.6). Catalysed by 4-oxalocrotonate tautomerase: SR187_5180.
Acetyl-CoA <=> Pyruvate. 2 Reduced ferredoxin + Acetyl-CoA + CO2 + 2 H+ <=> 2 Oxidized ferredoxin + Pyruvate + CoA (R01196, EC 1.2.7.1). Catalysed by pyruvate-ferredoxin/flavodoxin oxidoreductase: SR187_4460.
Acetyl-CoA <=> Pyruvate. Pyruvate + CoA + Oxidized flavodoxin <=> Acetyl-CoA + CO2 + Reduced flavodoxin (R10866, EC 1.2.8.1). Catalysed by pyruvate-ferredoxin/flavodoxin oxidoreductase: SR187_4460.
Phosphoenolpyruvate <=> Oxaloacetate. Orthophosphate + Oxaloacetate <=> H2O + Phosphoenolpyruvate + CO2 (R00345, EC 4.1.1.31). Catalysed by phosphoenolpyruvate carboxylase: SR187_7400.
2-Oxoglutarate <=> L-Glutamate. L-Glutamate + NADP+ + H2O <=> 2-Oxoglutarate + Ammonia + NADPH + H+ (R00248, EC 1.4.1.4). Catalysed by glutamate dehydrogenase (NADP+): SR187_1320.
Glycine <=> L-Serine. 5,10-Methylenetetrahydrofolate + Glycine + H2O <=> Tetrahydrofolate + L-Serine (R00945, EC 2.1.2.1). Catalysed by glycine hydroxymethyltransferase: SR187_5145, SR187_5760.
D-Glycerate <=> 2-Phospho-D-glycerate. D-Glycerate + ATP <=> 2-Phospho-D-glycerate + ADP (R08572, EC 2.7.1.165). Catalysed by glycerate 2-kinase: SR187_6615.
2-Phospho-D-glycerate <=> Phosphoenolpyruvate. 2-Phospho-D-glycerate <=> Phosphoenolpyruvate + H2O (R00658, EC 4.2.1.11). Catalysed by enolase 1/2/3: SR187_6605.
Formate + Tetrahydrofolate <=> 10-Formyltetrahydrofolate. Tetrahydrofolate + Formate + ATP <=> ADP + Orthophosphate + 10-Formyltetrahydrofolate (R00943, EC 6.3.4.3). Catalysed by formate--tetrahydrofolate ligase: SR187_5690.
10-Formyltetrahydrofolate <=> 5,10-Methenyltetrahydrofolate. 5,10-Methenyltetrahydrofolate + H2O <=> 10-Formyltetrahydrofolate + H+ (R01655, EC 3.5.4.9). Catalysed by methylenetetrahydrofolate dehydrogenase (NADP+) / methenyltetrahydrofolate cyclohydrolase: SR187_2430.
5,10-Methenyltetrahydrofolate <=> 5,10-Methylenetetrahydrofolate. 5,10-Methylenetetrahydrofolate + NADP+ <=> 5,10-Methenyltetrahydrofolate + NADPH (R01220, EC 1.5.1.5). Catalysed by methylenetetrahydrofolate dehydrogenase (NADP+) / methenyltetrahydrofolate cyclohydrolase: SR187_2430.
L-Aspartate <=> 4-Phospho-L-aspartate. ATP + L-Aspartate <=> ADP + 4-Phospho-L-aspartate (R00480, EC 2.7.2.4). Catalysed by aspartate kinase: SR187_8120.
4-Phospho-L-aspartate <=> L-Aspartate 4-semialdehyde. L-Aspartate 4-semialdehyde + Orthophosphate + NADP+ <=> 4-Phospho-L-aspartate + NADPH + H+ (R02291, EC 1.2.1.11). Catalysed by aspartate-semialdehyde dehydrogenase: SR187_5605.
D-Galacturonate <=> D-Tagaturonate (R01983, EC 5.3.1.12). Catalysed by glucuronate isomerase: SR187_3605.
D-Fructose 6-phosphate <=> D-Fructose 1,6-bisphosphate. ATP + D-Fructose 6-phosphate <=> ADP + D-Fructose 1,6-bisphosphate (R00756, EC 2.7.1.11). Catalysed by 6-phosphofructokinase 1: SR187_3935.
Pyruvate <=> Phosphoenolpyruvate. ATP + Pyruvate <=> ADP + Phosphoenolpyruvate (R00200, EC 2.7.1.40). Catalysed by pyruvate kinase: SR187_3940.
Pyruvate <=> Acetyl-CoA. Pyruvate + CoA + NAD+ <=> Acetyl-CoA + CO2 + NADH + H+ (R00209, EC 1.2.1.104). Catalysed by pyruvate dehydrogenase E1 component subunit alpha: SR187_8360; pyruvate dehydrogenase E1 component subunit beta: SR187_8355; dihydrolipoyl dehydrogenase: SR187_8340; pyruvate dehydrogenase E2 component (dihydrolipoyllysine-residue acetyltransferase): SR187_8350.
Pyruvate <=> Acetyl-CoA. Acetyl-CoA + Formate <=> CoA + Pyruvate (R00212, EC 2.3.1.54). Catalysed by formate C-acetyltransferase: SR187_1175.
2-Oxoglutarate <=> Succinyl-CoA. 2-Oxoglutarate + CoA + NAD+ <=> Succinyl-CoA + CO2 + NADH + H+ (R08549, EC 1.2.1.105). Catalysed by dihydrolipoyl dehydrogenase: SR187_8340.
3-Phospho-D-glycerate <=> 3-Phosphonooxypyruvate. 3-Phospho-D-glycerate + NAD+ <=> 3-Phosphonooxypyruvate + NADH + H+ (R01513, EC 1.1.1.95). Catalysed by D-3-phosphoglycerate dehydrogenase / 2-oxoglutarate reductase: SR187_3210.
D-Ribose 5-phosphate <=> 5-Phospho-alpha-D-ribose 1-diphosphate. ATP + D-Ribose 5-phosphate <=> AMP + 5-Phospho-alpha-D-ribose 1-diphosphate (R01049, EC 2.7.6.1). Catalysed by ribose-phosphate pyrophosphokinase: SR187_0230, SR187_4255.
L-Serine <=> O-Acetyl-L-serine. L-Serine + Acetyl-CoA <=> O-Acetyl-L-serine + CoA (R00586, EC 2.3.1.30). Catalysed by serine O-acetyltransferase: SR187_8815.
Hydrogen sulfide + O-Acetyl-L-serine <=> Acetate + L-Cysteine. O-Acetyl-L-serine + Hydrogen sulfide <=> L-Cysteine + Acetate (R00897, EC 2.5.1.47). Catalysed by cysteine synthase: SR187_2060.
L-Serine <=> 5,10-Methylenetetrahydromethanopterin. L-Serine + 5,6,7,8-Tetrahydromethanopterin <=> 5,10-Methylenetetrahydromethanopterin + Glycine + H2O (R09099, EC 2.1.2.1). Catalysed by glycine hydroxymethyltransferase: SR187_5145, SR187_5760.
2-Phospho-D-glycerate <=> 3-Phospho-D-glycerate (R01518, EC 5.4.2.11). Catalysed by 2,3-bisphosphoglycerate-dependent phosphoglycerate mutase: SR187_2510.
alpha-D-Glucose 6-phosphate <=> beta-D-Fructose 6-phosphate (R02740, EC 5.3.1.9). Catalysed by glucose-6-phosphate isomerase: SR187_9440.
L-Aspartate 4-semialdehyde <=> (2S,4S)-4-Hydroxy-2,3,4,5-tetrahydrodipicolinate. L-Aspartate 4-semialdehyde + Pyruvate <=> (2S,4S)-4-Hydroxy-2,3,4,5-tetrahydrodipicolinate + H2O (R10147, EC 4.3.3.7). Catalysed by 4-hydroxy-tetrahydrodipicolinate synthase: SR187_5600.
Ammonia <=> L-Glutamine. ATP + L-Glutamate + Ammonia <=> ADP + Orthophosphate + L-Glutamine (R00253, EC 6.3.1.2). Catalysed by glutamine synthetase: SR187_1005.
Acrylic acid <=> Acrylamide. Acrylic acid + Ammonia <=> Acrylamide + H2O (R05551, EC 3.5.1.4). Catalysed by amidase: SR187_1590.
3'-Phosphoadenylyl sulfate <=> Adenylyl sulfate. 3'-Phosphoadenylyl sulfate + H2O <=> Adenylyl sulfate + Orthophosphate (R00508, EC 3.1.3.7). Catalysed by bifunctional oligoribonuclease and PAP phosphatase NrnA: nrnA (SR187_6670).
O-Succinyl-L-homoserine + Hydrogen sulfide <=> L-Homocysteine + Succinate (R01288, EC 2.5.1.48). Catalysed by cystathionine gamma-synthase: SR187_3105.
Carbamoyl phosphate <=> Ammonia + CO2. ATP + Ammonia + HCO3- <=> ADP + Carbamoyl phosphate + H2O (R00150, EC 2.7.2.2). Catalysed by carbamate kinase: SR187_6855.
D-Glucose 1-phosphate <=> UDP-glucose. UTP + D-Glucose 1-phosphate <=> Diphosphate + UDP-glucose (R00289, EC 2.7.7.9). Catalysed by UTP--glucose-1-phosphate uridylyltransferase: SR187_9405.
O-Phospho-L-serine <=> L-Serine. O-Phospho-L-serine + H2O <=> L-Serine + Orthophosphate (R00582, EC 3.1.3.3). Catalysed by phosphoserine phosphatase: serB (SR187_6630).
Ethanol <=> Acetaldehyde. Ethanol + NAD+ <=> Acetaldehyde + NADH + H+ (R00754, EC 1.1.1.1). Catalysed by acetaldehyde dehydrogenase / alcohol dehydrogenase: SR187_1445; alcohol dehydrogenase, propanol-preferring: SR187_1440.
D-Fructose 1-phosphate <=> Glycerone phosphate. D-Fructose 1-phosphate <=> Glycerone phosphate + D-Glyceraldehyde (R02568, EC 4.1.2.13). Catalysed by fructose-bisphosphate aldolase, class II: SR187_1665.
alpha-D-Glucose <=> beta-D-Glucose (R01602, EC 5.1.3.3). Catalysed by aldose 1-epimerase: SR187_2220.
beta-D-Glucose <=> beta-D-Glucose 6-phosphate. ATP + beta-D-Glucose <=> ADP + beta-D-Glucose 6-phosphate (R01600, EC 2.7.1.2). Catalysed by glucokinase: SR187_5220.
alpha-D-Glucose <=> alpha-D-Glucose 6-phosphate. ATP + alpha-D-Glucose <=> ADP + alpha-D-Glucose 6-phosphate (R01786, EC 2.7.1.2). Catalysed by glucokinase: SR187_5220.
D-Glucose 1-phosphate <=> alpha-D-Glucose 6-phosphate (R00959, EC 5.4.2.2). Catalysed by phosphoglucomutase: SR187_5745.
Butanal <=> Butanoyl-CoA. Butanal + CoA + NAD+ <=> Butanoyl-CoA + NADH + H+ (R01172, EC 1.2.1.10). Catalysed by acetaldehyde dehydrogenase (acetylating): SR187_4435; acetaldehyde dehydrogenase / alcohol dehydrogenase: SR187_1445.
Benzoyl phosphate <=> Benzoate. Benzoyl phosphate + H2O <=> Benzoate + Orthophosphate (R01421, EC 3.6.1.7). Catalysed by acylphosphatase: SR187_7720.
D-Glucuronate <=> D-Fructuronate (R01482, EC 5.3.1.12). Catalysed by glucuronate isomerase: SR187_3605.
L-Homoserine <=> O-Phospho-L-homoserine. ATP + L-Homoserine <=> ADP + O-Phospho-L-homoserine (R01771, EC 2.7.1.39). Catalysed by homoserine kinase: SR187_5345.
O-Phospho-L-homoserine <=> L-Threonine. O-Phospho-L-homoserine + H2O <=> L-Threonine + Orthophosphate (R01466, EC 4.2.3.1). Catalysed by threonine synthase: SR187_1450.
L-Homoserine <=> L-Aspartate 4-semialdehyde. L-Homoserine + NAD+ <=> L-Aspartate 4-semialdehyde + NADH + H+ (R01773, EC 1.1.1.3). Catalysed by homoserine dehydrogenase: SR187_5350.
L-Homoserine <=> L-Aspartate 4-semialdehyde. L-Homoserine + NADP+ <=> L-Aspartate 4-semialdehyde + NADPH + H+ (R01775, EC 1.1.1.3). Catalysed by homoserine dehydrogenase: SR187_5350.
L-Homoserine <=> O-Succinyl-L-homoserine. Succinyl-CoA + L-Homoserine <=> CoA + O-Succinyl-L-homoserine (R01777, EC 2.3.1.46). Catalysed by homoserine O-succinyltransferase/O-acetyltransferase: SR187_6345.
(S)-Lactate <=> Pyruvate. (S)-Lactate + NAD+ <=> Pyruvate + NADH + H+ (R00703, EC 1.1.1.27). Catalysed by L-lactate dehydrogenase: SR187_4215.
N-Succinyl-LL-2,6-diaminoheptanedioate <=> LL-2,6-Diaminoheptanedioate. N-Succinyl-LL-2,6-diaminoheptanedioate + H2O <=> Succinate + LL-2,6-Diaminoheptanedioate (R02734, EC 3.5.1.18). Catalysed by succinyl-diaminopimelate desuccinylase: SR187_6840, SR187_7985.
meso-2,6-Diaminoheptanedioate <=> L-Lysine. meso-2,6-Diaminoheptanedioate <=> L-Lysine + CO2 (R00451, EC 4.1.1.20). Catalysed by diaminopimelate decarboxylase: SR187_7700.
D-Fructose <=> D-Fructose 1-phosphate. Protein N(pi)-phospho-L-histidine + D-Fructose <=> Protein histidine + D-Fructose 1-phosphate (R03232, EC 2.7.1.202). Catalysed by fructose PTS system EIIBC or EIIC component: SR187_5255.
O-Phospho-L-serine <=> 3-Phosphonooxypyruvate. O-Phospho-L-serine + 2-Oxoglutarate <=> 3-Phosphonooxypyruvate + L-Glutamate (R04173, EC 2.6.1.52). Catalysed by phosphoserine aminotransferase: SR187_3200.
2,3,4,5-Tetrahydrodipicolinate <=> (2S,4S)-4-Hydroxy-2,3,4,5-tetrahydrodipicolinate. 2,3,4,5-Tetrahydrodipicolinate + NAD+ + H2O <=> (2S,4S)-4-Hydroxy-2,3,4,5-tetrahydrodipicolinate + NADH + H+ (R04198, EC 1.17.1.8). Catalysed by 4-hydroxy-tetrahydrodipicolinate reductase: SR187_5240.
2,3,4,5-Tetrahydrodipicolinate <=> (2S,4S)-4-Hydroxy-2,3,4,5-tetrahydrodipicolinate. 2,3,4,5-Tetrahydrodipicolinate + NADP+ + H2O <=> (2S,4S)-4-Hydroxy-2,3,4,5-tetrahydrodipicolinate + NADPH + H+ (R04199, EC 1.17.1.8). Catalysed by 4-hydroxy-tetrahydrodipicolinate reductase: SR187_5240.
2,3,4,5-Tetrahydrodipicolinate <=> N-Succinyl-2-L-amino-6-oxoheptanedioate. Succinyl-CoA + 2,3,4,5-Tetrahydrodipicolinate + H2O <=> CoA + N-Succinyl-2-L-amino-6-oxoheptanedioate (R04365, EC 2.3.1.117). Catalysed by 2,3,4,5-tetrahydropyridine-2,6-dicarboxylate N-succinyltransferase: SR187_9425.
trans-3-Chloro-2-propene-1-ol <=> trans-3-Chloroallyl aldehyde. trans-3-Chloro-2-propene-1-ol + NAD+ <=> trans-3-Chloroallyl aldehyde + NADH + H+ (R05233, EC 1.1.1.1). Catalysed by acetaldehyde dehydrogenase / alcohol dehydrogenase: SR187_1445; alcohol dehydrogenase, propanol-preferring: SR187_1440.
cis-3-Chloro-2-propene-1-ol <=> cis-3-Chloroallyl aldehyde. cis-3-Chloro-2-propene-1-ol + NAD+ <=> cis-3-Chloroallyl aldehyde + NADH + H+ (R05234, EC 1.1.1.1). Catalysed by acetaldehyde dehydrogenase / alcohol dehydrogenase: SR187_1445; alcohol dehydrogenase, propanol-preferring: SR187_1440.
D-Mannonate <=> 2-Dehydro-3-deoxy-D-gluconate. D-Mannonate <=> 2-Dehydro-3-deoxy-D-gluconate + H2O (R05606, EC 4.2.1.8). Catalysed by mannonate dehydratase: SR187_3610.
1-Hydroxymethylnaphthalene <=> 1-Naphthaldehyde. 1-Hydroxymethylnaphthalene + NAD+ <=> 1-Naphthaldehyde + NADH + H+ (R06917, EC 1.1.1.1). Catalysed by acetaldehyde dehydrogenase / alcohol dehydrogenase: SR187_1445; alcohol dehydrogenase, propanol-preferring: SR187_1440.
(2-Naphthyl)methanol <=> 2-Naphthaldehyde. (2-Naphthyl)methanol + NAD+ <=> 2-Naphthaldehyde + NADH + H+ (R06927, EC 1.1.1.1). Catalysed by acetaldehyde dehydrogenase / alcohol dehydrogenase: SR187_1445; alcohol dehydrogenase, propanol-preferring: SR187_1440.
2-Phenylacetamide <=> Phenylacetic acid. 2-Phenylacetamide + H2O <=> Phenylacetic acid + Ammonia (R02540, EC 3.5.1.4). Catalysed by amidase: SR187_1590.
Benzamide <=> Benzoate. Benzamide + H2O <=> Benzoate + Ammonia (R05590, EC 3.5.1.4). Catalysed by amidase: SR187_1590.

The pathway described above: Microbial metabolism in diverse environments - Streptococcus ruminantium
KEGG pathway srq01120
Class: Pathway map

Modules complete in this genome
Pentose phosphate pathway (Pentose phosphate cycle) (M00004)
Pentose phosphate pathway, oxidative phase, glucose-6P => ribulose-5P (M00006)
Pentose phosphate pathway, non-oxidative phase, fructose-6P => ribose-5P (M00007)
Ascorbate degradation, ascorbate => D-xylulose-5P (M00550)
Phosphate acetyltransferase-acetate kinase pathway, acetyl-CoA => acetate (M00579)
